purine nucleobases degradation I (anaerobic) in an organism or community that the file does not name
Subsystem of ectocyc_23_juillet_correct_with_REVERSE (sthiele/pyasp), a genome-scale metabolic model of an organism or community that the file does not name. It holds 3 reactions.
The model file names no subsystems; reactions are grouped by the subsystem or pathway that their identifiers have in BiGG, VMH, KEGG or MetaCyc, so a group may be only a fragment of its pathway.

- hypoxanthine: C5H4N4O + NAD+: C21H26N7O14P2 + H2O: H2O → xanthine: C5H4N4O2 + NADH: C21H27N7O14P2 + H+: H in the CCO-CYTOSOL. Xanthine:NAD+ oxidoreductase, no gene assigned.
- xanthine: C5H4N4O2 + NAD+: C21H26N7O14P2 + H2O: H2O → urate: C5H4N4O3 + NADH: C21H27N7O14P2 + H+: H in the CCO-CYTOSOL. xanthine:NAD+ oxidoreductase, no gene assigned.
- H2O: H2O + 10-formyl-tetrahydrofolate: C20H21N7O7 → H+: H + tetrahydrofolate: C19H21N7O6 + formate: CHO2 in the CCO-CYTOSOL. 10-Formyltetrahydrofolate amidohydrolase, no gene assigned.